A_muciniphila_BAA835 (cumbof/muODE): flavin biosynthesis I (bacteria and plants)
Organism: an organism or community that the file does not name
5 reactions and 2 genes.

reaction | equation | compartment | EC | gene rule | PMID
GTP 7,8-8,9-dihydrolase (diphosphate-forming) | 3 H2O + GTP -> PPi + 3 H+ + Formate + 2,5-Diamino-6-(5'-phosphoribosylamino)-4-pyrimidineone | cytosol | 3.5.4.25 | NC_010655_1_425 | -
2,5-Diamino-6-hydroxy-4-(5-phosphoribosylamino)-pyrimidine 2-aminohydrolase | H2O + H+ + 2,5-Diamino-6-(5'-phosphoribosylamino)-4-pyrimidineone -> NH3 + 5-Amino-6--5-phosphoribosylaminouracil | cytosol | 3.5.4.26 | NC_010655_1_817 | -
5-amino-6-(5-phosphoribitylamino)uracil:NADP+ 1'-oxidoreductase | NADP + 5-Amino-6--5-phosphoribitylaminouracil <-> H+ + NADPH + 5-Amino-6--5-phosphoribosylaminouracil | cytosol | 1.1.1.193 | NC_010655_1_817 | -
D-ribulose 5-phosphate formate-lyase (L-3,4-dihydroxybutan-2-one 4-phosphate-forming) | D-Ribulose5-phosphate -> H+ + Formate + 3-4-dihydroxy-2-butanone4-phosphate | cytosol | 4.1.99.12 | NC_010655_1_425 | -
2,5-diamino-6-ribitylamino-4(3H)-pyrimidinone 5'-phosphate deaminase | H2O + H+ + 2,5-diamino-6-ribitylamino-4(3H)-pyrimidinone 5'-phosphate -> NH3 + 5-Amino-6--5-phosphoribitylaminouracil | cytosol | 3.5.4.26 | NC_010655_1_817 | -